One subsystem of Gut microbiome atlas model msp_0392, a genome-scale metabolic model of Firmicutes bacterium CAG:238 (metagenomic species pangenome msp_0392): 14 reactions.
The model file names no subsystems; reactions are grouped by the subsystem or pathway that their identifiers have in BiGG, VMH, KEGG or MetaCyc, so a group may be only a fragment of its pathway.

reaction | equation | compartment | EC | gene rule | PMID
2-Hydroxybutane-1,2,4-tricarboxylate 2-oxoglutarate-lyase | H2O + Acetyl-CoA + 2-Oxoglutarate → CoA + H+ + Homocitrate | cytosol | 2.3.3.14, 4.1.3.21 | - | -
L-2-Aminoadipate:2-oxoglutarate aminotransferase | 2-Oxoglutarate + L-2-Aminoadipate ⇌ L-Glutamate + 2-Oxoadipate | cytosol | 2.6.1.39 | - | -
Acetyl-L,L-diaminopimelate aminotransferase | 2-Oxoglutarate + N-acetyl-LL-2,6-diaminopimelate ⇌ L-Glutamate + L-2-Acetamido-6-oxopimelate | cytosol | 2.6.1.- | - | -
Acetyl-CoA:L-2,3,4,5-tetrahydrodipicolinate N2-acetyltransferase | H2O + Acetyl-CoA + tetrahydrodipicolinate ⇌ CoA + L-2-Acetamido-6-oxopimelate | cytosol | 2.3.1.89 | - | -
N6-Acetyl-LL-2,6-diaminoheptanedioate amidohydrolase | H2O + N-acetyl-LL-2,6-diaminopimelate → Acetate + LL-2,6-Diaminopimelate | cytosol | 3.5.1.47 | - | -
N-Succinyl-LL-2,6-diaminoheptanedioate amidohydrolase | H2O + N-Succinyl-L-2,6-diaminopimelate ⇌ Succinate + LL-2,6-Diaminopimelate | cytosol | 3.5.1.18 | - | -
LL-2,6-Diaminoheptanedioate 2-epimerase | LL-2,6-Diaminopimelate ⇌ meso-2,6-Diaminopimelate | cytosol | 5.1.1.7 | - | -
meso-2,6-Diaminoheptanedioate carboxy-lyase | H+ + meso-2,6-Diaminopimelate → CO2 + L-Lysine | cytosol | 4.1.1.20 | - | -
meso-2,6-diaminoheptanedioate:NADP+ oxidoreductase (deaminating) | H2O + NADP + meso-2,6-Diaminopimelate ⇌ NADPH + NH3 + H+ + L-2-Amino-6-oxopimelate | cytosol | 1.4.1.16 | - | -
UDP-N-acetylmuramoyl-L-alanyl-D-glutamate:meso-2,6- | ATP + meso-2,6-Diaminopimelate + UDP-N-acetylmuramoyl-L-alanyl-D-glutamate → ADP + Phosphate + H+ + UDP-N-acetylmuramoyl-L-alanyl-D-gamma-glutamyl-meso-2-6-diaminopimelate | cytosol | 6.3.2.13 | - | -
UDP-N-acetylmuramoyl-L-alanyl-D-glutamyl-meso-2,6- | ATP + Ala-Ala + UDP-N-acetylmuramoyl-L-alanyl-D-gamma-glutamyl-meso-2-6-diaminopimelate → ADP + Phosphate + H+ + UDP-N-acetylmuramoyl-L-alanyl-D-glutamyl-6-carboxy-L-lysyl-D-alanyl- D-alanine | cytosol | 6.3.2.10, 6.3.2.15 | - | -
Succinyl-CoA:2,3,4,5-tetrahydropyridine-2,6-dicarboxylate | CoA + N-Succinyl-L-2-amino-6-oxopimelate → H2O + Succinyl-CoA + tetrahydrodipicolinate | cytosol | 2.3.1.117 | - | -
2,3,4,5-Tetrahydrodipicolinate:NAD+ oxidoreductase | NAD + tetrahydrodipicolinate ⇌ NADH + H+ + Dihydrodipicolinate | cytosol | 1.3.1.26 | - | -
2,3,4,5-Tetrahydrodipicolinate:NADP+ oxidoreductase | NADP + tetrahydrodipicolinate ⇌ NADPH + H+ + Dihydrodipicolinate | cytosol | 1.3.1.26 | - | -

Subsystem: Lysine biosynthesis